One subsystem of Path2Models BMID000000141437, a genome-scale metabolic model of Arcobacter butzleri ED-1: 23 reactions and 24 genes.
The model assigns no subsystems; reactions are grouped by the KEGG pathway of their KEGG reaction, so a group may be only a fragment of its pathway. Arrows are two-way because the pipeline did not curate directions.

1. oxalosuccinate carboxy-lyase (2-oxoglutarate-forming), EC 1.1.1.41, 1.1.1.42, 4.1.1.-
   H(+) + oxalatosuccinate(3-) ⇌ CO(2) + 2-oxoglutarate  (intracellular)
   Genes: ABED_1227
   KEGG R00268

2. 2-oxoglutarate:ferredoxin oxidoreductase (decarboxylating), EC 1.2.7.3
   2 H(+) + CO(2) + 2 reduced ferredoxin + succinyl-CoA(5-) ⇌ CoA + 2 oxidized ferredoxin + 2-oxoglutarate  (intracellular)
   Genes: ABED_0777 or ABED_0778 or ABED_0779 or ABED_0780 or ABED_1375
   KEGG R01197

3. Isocitrate:NAD+ oxidoreductase (decarboxylating), EC 1.1.1.286, 1.1.1.41
   NAD(+) + isocitrate(3-) ⇌ NADH(2-) + CO(2) + 2-oxoglutarate  (intracellular)
   Genes: ABED_1227
   KEGG R00709

4. R00621, EC 1.2.4.2
   2 H(+) + 2-oxoglutarate + Thiamine diphosphate ⇌ CO(2) + 3-Carboxy-1-hydroxypropyl-ThPP  (intracellular)
   Genes: ABED_0777 or ABED_0778 or ABED_0779 or ABED_0780 or ABED_1375
   KEGG R00621

5. R03316, EC 1.2.4.2
   [Dihydrolipoyllysine-residue succinyltransferase] S-succinyldihydrolipoyllysine + Thiamine diphosphate ⇌ 3-Carboxy-1-hydroxypropyl-ThPP + Enzyme N6-(lipoyl)lysine  (intracellular)
   Genes: ABED_0777 or ABED_0778 or ABED_0779 or ABED_0780 or ABED_1375
   KEGG R03316

6. R03270, EC 1.2.4.1
   H(+) + [Dihydrolipoyllysine-residue acetyltransferase] S-acetyldihydrolipoyllysine + Thiamine diphosphate ⇌ 2-Hydroxyethyl-ThPP + Enzyme N6-(lipoyl)lysine  (intracellular)
   Genes: ABED_1373 or ABED_1374 or ABED_1375
   KEGG R03270

7. pyruvate:thiamin diphosphate acetaldehydetransferase (decarboxylating), EC 1.2.4.1, 2.2.1.6, 4.1.1.1
   H(+) + H(+) + pyruvate + Thiamine diphosphate ⇌ CO(2) + 2-Hydroxyethyl-ThPP  (intracellular)
   Genes: ABED_1373 or ABED_1097 or ABED_1098 or ABED_1944 or ABED_1374 or ABED_1375
   KEGG R00014

8. ATP:oxaloacetate carboxy-lyase (transphosphorylating;phosphoenolpyruvate-forming), EC 4.1.1.49
   CO(2) + ADP + phosphoenolpyruvate ⇌ ATP + oxaloacetate  (intracellular)
   Genes: ABED_1148
   KEGG R00341

9. acetyl-CoA:oxaloacetate C-acetyltransferase (thioester-hydrolysing), EC 2.3.3.1, 2.3.3.3, 4.1.3.7
   H2O + acetyl-CoA(4-) + oxaloacetate ⇌ H(+) + CoA + citrate  (intracellular)
   Genes: ABED_0293 or ABED_1736
   KEGG R00351

10. citrate hydro-lyase (cis-aconitate-forming), EC 4.2.1.3, 4.2.1.4
   H2O + cis-aconitate(3-) ⇌ citrate  (intracellular)
   Genes: ABED_0261 or ABED_1343
   KEGG R01325

11. acetyl-CoA:oxaloacetate C-acetyltransferase [(pro-S)-carboxymethyl-forming, ADP-phosphorylating], EC 2.3.3.8, 4.1.3.6
   CoA + citrate + ATP ⇌ acetyl-CoA(4-) + oxaloacetate + ADP + phosphate  (intracellular)
   Genes: ABED_0293 or ABED_1736
   KEGG R00352

12. acetyl-CoA:enzyme N6-(dihydrolipoyl)lysine S-acetyltransferase, EC 2.3.1.12
   dihydrolipoylprotein + acetyl-CoA(4-) ⇌ CoA + [Dihydrolipoyllysine-residue acetyltransferase] S-acetyldihydrolipoyllysine  (intracellular)
   Genes: ABED_1374 or ABED_1373 or ABED_1375
   KEGG R02569

13. pyruvate:ferredoxin 2-oxidoreductase (CoA-acetylating), EC 1.2.7.-, 1.2.7.1
   H(+) + CO(2) + reduced ferredoxin + acetyl-CoA(4-) ⇌ CoA + oxidized ferredoxin + pyruvate  (intracellular)
   Genes: ABED_1373 or ABED_1374 or ABED_1375
   KEGG R01196

14. Pyruvate:carbon-dioxide ligase (ADP-forming), EC 6.4.1.1
   pyruvate + ATP + bicarbonate ⇌ H(+) + oxaloacetate + ADP + phosphate  (intracellular)
   Genes: ABED_0160 or ABED_1147
   KEGG R00344

15. (S)-malate:NAD+ oxidoreductase, EC 1.1.1.299, 1.1.1.37, 1.1.1.38
   H(+) + NADH(2-) + oxaloacetate ⇌ NAD(+) + (S)-malate  (intracellular)
   Genes: ABED_1228
   KEGG R00342

16. (S)-malate hydro-lyase (fumarate-forming), EC 4.2.1.2
   H2O + fumarate(2-) ⇌ (S)-malate  (intracellular)
   Genes: ABED_0670 or ABED_1737
   KEGG R01082

17. enzyme N6-(dihydrolipoyl)lysine:NAD+ oxidoreductase, EC 1.8.1.4
   H(+) + NADH(2-) + Enzyme N6-(lipoyl)lysine ⇌ dihydrolipoylprotein + NAD(+)  (intracellular)
   Genes: ABED_1375 or ABED_0777 or ABED_0778 or ABED_0779 or ABED_0780 or ABED_1373 or ABED_1374
   KEGG R07618

18. succinyl-CoA:enzyme N6-(dihydrolipoyl)lysine S-succinyltransferase, EC 2.3.1.61
   dihydrolipoylprotein + succinyl-CoA(5-) ⇌ CoA + [Dihydrolipoyllysine-residue succinyltransferase] S-succinyldihydrolipoyllysine  (intracellular)
   Genes: ABED_0777 or ABED_0778 or ABED_0779 or ABED_0780 or ABED_1375
   KEGG R02570

19. GTP:oxaloacetate carboxy-lyase (adding GTP;phosphoenolpyruvate-forming), EC 4.1.1.32
   H(+) + oxaloacetate + GTP ⇌ CO(2) + GDP(2-) + phosphoenolpyruvate  (intracellular)
   Genes: ABED_1148
   KEGG R00431

20. ITP:oxaloacetate carboxy-lyase (adding ITP; phosphoenolpyruvate-forming), EC 4.1.1.32, 4.1.1.49
   H(+) + CO(2) + phosphoenolpyruvate + IDP ⇌ ITP(3-) + oxaloacetate  (intracellular)
   Genes: ABED_1148
   KEGG R00726

21. Isocitrate:NADP+ oxidoreductase, EC 1.1.1.42
   H(+) + oxalatosuccinate(3-) + NADPH ⇌ NADP(+) + isocitrate(3-)  (intracellular)
   Genes: ABED_1227
   KEGG R01899

22. isocitrate hydro-lyase (cis-aconitate-forming), EC 4.2.1.3
   H2O + cis-aconitate(3-) ⇌ isocitrate(3-)  (intracellular)
   Genes: ABED_0261 or ABED_1343
   KEGG R01900

23. Succinate:ubiquinone oxidoreductase, EC 1.3.5.1
   succinate(2-) + Ubiquinone ⇌ Ubiquinol + fumarate(2-)  (intracellular)
   Genes: ABED_0282 or ABED_0283 or ABED_0284
   KEGG R02164

Subsystem: Citrate cycle (TCA cycle)